A KEGG organism pathway
Organism: Aminobacter sp. NyZ550 (Prokaryotes > Bacteria > Alphaproteobacteria > Aminobacter)
The steps and any description are KEGG's general ones. This genome's genes are matched to them by orthology.
Only part of this genome's gene assignments is listed here.

Reactions:
- Malonyl-[acp] methyl ester => 3-Ketoglutaryl-[acp] methyl ester. Malonyl-[acp] methyl ester + Malonyl-[acyl-carrier protein] <=> 3-Ketoglutaryl-[acp] methyl ester + CO2 + Acyl-carrier protein (R10115, EC 2.3.1.179). Catalysed by 3-oxoacyl-[acyl-carrier-protein] synthase II: fabF (N7E70_022555).
- Enoylglutaryl-[acp] methyl ester => Glutaryl-[acp] methyl ester. Enoylglutaryl-[acp] methyl ester + NADPH + H+ <=> Glutaryl-[acp] methyl ester + NADP+ (R10118, EC 1.3.1.10). Catalysed by enoyl-[acyl-carrier protein] reductase I: fabI (N7E70_000065), fabI (N7E70_024135).
- Glutaryl-[acp] methyl ester => 3-Ketopimeloyl-[acp] methyl ester. Glutaryl-[acp] methyl ester + Malonyl-[acyl-carrier protein] <=> 3-Ketopimeloyl-[acp] methyl ester + CO2 + Acyl-carrier protein (R10119, EC 2.3.1.179). Catalysed by 3-oxoacyl-[acyl-carrier-protein] synthase II: fabF.
- Enoylpimeloyl-[acp] methyl ester => Pimeloyl-[acyl-carrier protein] methyl ester. Enoylpimeloyl-[acp] methyl ester + NADPH + H+ <=> Pimeloyl-[acyl-carrier protein] methyl ester + NADP+ (R10122, EC 1.3.1.10). Catalysed by enoyl-[acyl-carrier protein] reductase I: fabI.
- 7,8-Diaminononanoate => Dethiobiotin. ATP + 7,8-Diaminononanoate + CO2 <=> ADP + Orthophosphate + Dethiobiotin (R03182, EC 6.3.3.3). Catalysed by dethiobiotin synthetase: bioD (N7E70_019700).
- Dethiobiotin => Biotin. Dethiobiotin + Sulfur donor + 2 S-Adenosyl-L-methionine + 2 e- + 2 H+ <=> Biotin + 2 L-Methionine + 2 5'-Deoxyadenosine (R01078, EC 2.8.1.6). Catalysed by biotin synthase: bioB (N7E70_019690).
- 8-Amino-7-(carboxyamino)nonanoate => Dethiobiotin. 8-Amino-7-(carboxyamino)nonanoate + ATP <=> Dethiobiotin + ADP + Orthophosphate (R12934, EC 6.3.3.3). Catalysed by dethiobiotin synthetase: bioD.

Name of this pathway: Biotin metabolism - Aminobacter sp. NyZ550
KEGG pathway amio00780
Class: Metabolism > Metabolism of cofactors and vitamins

Modules complete in this genome:
- Biotin biosynthesis, pimeloyl-ACP/CoA => biotin (M00123)
